Alanine and aspartate metabolism in Salmonella enterica subsp enterica serovar Heidelberg str 41563
Subsystem of AGORA2 Salmonella enterica subsp enterica serovar Heidelberg str 41563, a genome-scale metabolic model of Salmonella enterica subsp enterica serovar Heidelberg str 41563, version 2.01. It holds 12 reactions and 19 genes.

1. Alanine Racemase, EC 5.1.1.1
   L-alanine ⇌ D-alanine  (cytosol)
   Genes: 1124941.3.169.peg or 1124941.3.4753.peg

2. D-alanine--D-alanine ligase (EC 6.3.2.4)
   2 D-alanine + ATP → ADP + D-Alanyl-D-alanine + H+ + phosphate  (cytosol)

3. D-Amino acid dehydrogenase, EC 1.4.99.1
   D-alanine + FAD + H2O → FADH2 + Ammonium + Pyruvate  (cytosol)
   Genes: SEEH1563_RS25905

4. N-Acetyl-L-Aspartate Amidohydrolase, EC 3.5.1.15
   N-acetyl-L-aspartate(2-) + H2O → Acetate + L-aspartate  (cytosol)
   Genes: SEEH1563_RS37440

5. Argininosuccinate Synthase, EC 6.3.4.5
   L-aspartate + ATP + L-citrulline → AMP + N(omega)-(L-Arginino)succinate + H+ + Diphosphate  (cytosol)
   Genes: 1124941.3.822_23.peg

6. Argininosuccinate Lyase, EC 4.3.2.1
   N(omega)-(L-Arginino)succinate ⇌ L-arginine + Fumarate  (cytosol)
   Genes: 1124941.3.1647_26.peg or 1124941.3.4510_25.peg

7. Asparagine Synthase (Glutamine-Hydrolysing), EC 6.3.5.4
   L-aspartate + ATP + L-glutamine + H2O → AMP + L-asparagine + L-glutamate + H+ + Diphosphate  (cytosol)
   Genes: 1124941.3.2149_11.peg

8. L Aspartate ammonia ligase ADP forming
   L-aspartate + ATP + Ammonium ⇌ ADP + L-asparagine + H+ + phosphate  (cytosol)
   Genes: SEEH1563_RS43635 or WP_000442833.1

9. L-Asparagine Amidohydrolase / Cyanoamino Acid Metabolism / Nitrogen Metabolism Ec:3.5.1.1 Ec:3.5.1.38
   L-asparagine + H2O → L-aspartate + Ammonium  (cytosol)
   Genes: 1124941.3.2605_16.peg or 1124941.3.3071_15.peg or 1124941.3.3930_15.peg

10. asparagine synthetase, EC 6.3.1.1
   L-aspartate + ATP + Ammonium → AMP + L-asparagine + H+ + Diphosphate  (cytosol)
   Genes: 1124941.3.2428.peg

11. L-aspartase, EC 4.3.1.1
   L-aspartate → Fumarate + Ammonium  (cytosol)
   Genes: SEEH1563_RS28600 or WP_000069440.1

12. Aspartate Transaminase, EC 2.6.1.1
   2-Oxoglutarate + L-aspartate ⇌ L-glutamate + Oxaloacetate  (cytosol)
   Genes: 1124941.3.1057.peg or 1124941.3.2704.peg or 1124941.3.430.peg

Genes: 1124941.3.169.peg, 1124941.3.4753.peg, 1124941.3.1647_26.peg, 1124941.3.4510_25.peg, 1124941.3.822_23.peg, 1124941.3.2149_11.peg, 1124941.3.2428.peg, SEEH1563_RS43635, WP_000442833.1, SEEH1563_RS28600, WP_000069440.1, 1124941.3.1057.peg, 1124941.3.2704.peg, 1124941.3.430.peg, SEEH1563_RS25905, SEEH1563_RS37440, 1124941.3.2605_16.peg, 1124941.3.3071_15.peg, 1124941.3.3930_15.peg